One subsystem of AGORA2 Streptococcus pneumoniae 2070109, a genome-scale metabolic model of Streptococcus pneumoniae 2070109, version 2.01: 3 reactions and 4 genes.

1. prephenate dehydrogenase, EC 1.3.1.12
   NAD+ + Prephenate -> 3-(4-hydroxyphenyl)pyruvate + CO2 + NADH  (cytosol)
   Genes: 914132.3.1154_15.peg

2. Tyrosine Transaminase, EC 2.6.1.1, 2.6.1.5, 2.6.1.57, 2.6.1.9
   2-Oxoglutarate + L-tyrosine <-> 3-(4-hydroxyphenyl)pyruvate + L-glutamate  (cytosol)
   Genes: 914132.3.1414_21.peg or 914132.3.21_18.peg

3. PrephenateNADP+ oxidoreductase(decarboxylating), EC 1.3.1.13
   NADP+ + Prephenate -> 3-(4-hydroxyphenyl)pyruvate + CO2 + NADPH  (cytosol)
   Genes: AMCSP04_RS08505

Genes: 914132.3.1154_15.peg, AMCSP04_RS08505, 914132.3.1414_21.peg, 914132.3.21_18.peg

Subsystem: Tyrosine metabolism